1321369.3 (emmamglass/PATHGENN): Glutathione metabolism
Organism: Staphylococcus aureus Bmb9393
8 reactions and 7 genes.
The model file names no subsystems; reactions are grouped by the subsystem or pathway that their identifiers have in BiGG, VMH, KEGG or MetaCyc, so a group may be only a fragment of its pathway.
Identifiers like sau:SA1517 are KEGG genes, often of other species, which seem to stand in for this genome's matching genes.

reaction | equation | compartment | EC | gene rule | PMID
Isocitrate Dehydrogenase (Nadp+) | NADP + Isocitrate => NADPH + CO2 + 2-Oxoglutarate | cytosol | 1.1.1.42 | sau:SA1517 | -
(5-Glutamyl)-peptide:amino-acid 5-glutamyltransferase | R-S-Glutathione + H2O <=> R-S-Cysteinylglycine + L-Glutamate | cytosol | 2.3.2.2 | suk:SAA6008_00179 | -
Glutathione Gamma-Glutamylaminopeptidase | H2O + GSH <=> L-Glutamate + Cys-Gly | cytosol | 2.3.2.2, 3.4.19.13 | suk:SAA6008_00179 | -
L-cysteinylglycine dipeptidase | Cys-Gly + H2O <=> Glycine + L-Cysteine | cytosol | 3.4.11.1, 3.4.11.2, 3.4.11.23 | sam:MW0824 | -
Cytosol Aminopeptidase | R-S-Cysteinylglycine + H2O <=> R-S-Alanine + Glycine | cytosol | 3.4.11.1, 3.4.11.2, 3.4.11.23 | sam:MW0824 | -
Glutathione:L-Amino-Acid 5-Glutamyltransferase | L-Amino acid + GSH <=> (5-L-Glutamyl)-L-amino acid + Cys-Gly | cytosol | 2.3.2.2 | suk:SAA6008_00179 | -
Glutathione Reductase (Nadph) | Oxidized glutathione + NADPH + H+ <=> NADP + 2 GSH | cytosol | 1.6.4.2, 1.8.1.7 | suw:SATW20_00550 or llm:llmg_2331 | -
GLUTATHIONE PEROXIDASE 6 | H2O2 + 2 GSH => 2 H2O + Oxidized glutathione | cytosol | 1.11.1.9 | sau:SA1146 or sar:SAR2699 | -